# Cardiolipin Biosynthesis CL(12:0/a-13:0/i-17:0/i-18:0) (PW268208)

Organism: Mus musculus
Category: Metabolic
Propagated by homology from PW193718

## Summary
Cardiolipin (CL) is an important component of the inner mitochondrial membrane where it constitutes about 20% of the total lipid composition. It is essential for the optimal function of numerous enzymes that are involved in mitochondrial energy metabolism (Wikipedia). Cardiolipin biosynthesis occurs mainly in the mitochondria, but there also exists an alternative synthesis route for CDP-diacylglycerol that takes place in the endoplasmic reticulum. This second route may supplement this pathway. All membrane-localized enzymes are coloured dark green in the image. First, dihydroxyacetone phosphate (or glycerone phosphate) from glycolysis is used by the cytosolic enzyme glycerol-3-phosphate dehydrogenase [NAD(+)] to synthesize sn-glycerol 3-phosphate. Second, the mitochondrial outer membrane enzyme glycerol-3-phosphate acyltransferase esterifies an acyl-group to the sn-1 position of sn-glycerol 3-phosphate to form 1-acyl-sn-glycerol 3-phosphate (lysophosphatidic acid or LPA). Third, the enzyme 1-acyl-sn-glycerol-3-phosphate acyltransferase converts LPA into phosphatidic acid (PA or 1,2-diacyl-sn-glycerol 3-phosphate) by esterifying an acyl-group to the sn-2 position of the glycerol backbone. PA is then transferred to the inner mitochondrial membrane to continue cardiolipin synthesis. Fourth, magnesium-dependent phosphatidate cytidylyltransferase catalyzes the conversion of PA into CDP-diacylglycerol. Fifth, CDP-diacylglycerol--glycerol-3-phosphate 3-phosphatidyltransferase synthesizes phosphatidylglycerophosphate (PGP). Sixth, phosphatidylglycerophosphatase and protein-tyrosine phosphatase dephosphorylates PGP to form phosphatidylglycerol (PG). Last, cardiolipin synthase catalyzes the synthesis of cardiolipin by transferring a phosphatidyl group from a second CDP-diacylglycerol to PG. It requires a divalent metal cation cofactor.

## Proteins
Glycerol-3-phosphate dehydrogenase [NAD(+)], cytoplasmic (Gpd1, P13707); Glycerol-3-phosphate dehydrogenase [NAD(+)], cytoplasmic (Gpd1, Q5DTS5); 1-Acyl-sn-glycerol-3-phosphate acyltransferase epsilon (Agpat5, Q9D1E8); 1-acyl-sn-glycerol-3-phosphate acyltransferase epsilon (Agpat5, Q8CGN6); Phosphatidate cytidylyltransferase 2 (Cds2, Q99L43); Phosphatidate cytidylyltransferase 2 (Cds2, Q6NSU1); CDP-diacylglycerol--glycerol-3-phosphate 3-phosphatidyltransferase, mitochondrial (Pgs1, Q8BHF7); CDP-diacylglycerol--glycerol-3-phosphate 3-phosphatidyltransferase, mitochondrial (Pgs1, Q8R4R7); Phosphatidylglycerophosphatase and protein-tyrosine phosphatase 1 (Ptpmt1, Q66GT5); Phosphatidylglycerophosphatase and protein-tyrosine phosphatase 1 (Ptpmt1, Q9D622); Glycerol-3-phosphate acyltransferase; Cardiolipin synthase

## Genes in the diagram
Gpam, Crls1

## Metabolites
Anteisotridecanoyl-CoA; CDP-DG(i-17:0/i-18:0); Coenzyme A; Cytidine monophosphate; Cytidine triphosphate; Dihydroxyacetone phosphate; Glycerol 3-phosphate; Hydrogen Ion; Lauroyl-CoA; LysoPA(12:0/0:0); NAD; NADH; PG(16:0/16:0); Phosphate; Pyrophosphate; Water

## Reactions among these elements
1. Dihydroxyacetone phosphate + NADH => Glycerol 3-phosphate + NAD; catalysed by Glycerol-3-phosphate dehydrogenase [NAD(+)], cytoplasmic (Gpd1)
2. Lauroyl-CoA + Glycerol 3-phosphate => Coenzyme A + LysoPA(12:0/0:0); catalysed by Glycerol-3-phosphate acyltransferase (Gpam), glycerol-3-phosphate acyltransferase